One subsystem of Koduru2022 - Leuconostoc mesenteroides subsp. mesenteroides ATCC 8293 (saranicolesousa/Project), a genome-scale metabolic model of Leuconostoc mesenteroides subsp. mesenteroides ATCC 8293: 6 reactions and 10 genes.

1. LTA lump reaction, EC 2.7.8.18
   Glycerol 3-phosphate + 15 H2O + 0.015 Phosphatidylglycerophosphate (Ecoli) -> 0.015 L. mesenteroides Diacylglycerol + (Glycerophosphate)16  (cytoplasm)
   Genes: LEUM_RS06820 or LEUM_RS00220 or LEUM_RS01900

2. 1,2-diacylglycerol 3-glucosyltransferase (LPL specific), EC 2.4.1.157
   0.001 L. mesenteroides Diacylglycerol + UDPglucose <-> H+ + 0.001 L. meseneroides monoglucosyl diacylglycerol + Uridine diphosphate  (cytoplasm)
   Genes: LEUM_RS01885 and LEUM_RS01880

3. 1,2-diacylglycerol 3-glucosyltransferase (LPL specific), EC 2.4.1.157
   0.001 L. mesenteroides Diacylglycerol + 2 UDPglucose <-> 0.001 L. mesenteroides diglucosyl diacylglycerol + 2 H+ + 2 Uridine diphosphate  (cytoplasm)
   Genes: LEUM_RS01885 and LEUM_RS01880

4. LTA lump reaction, EC 2.7.8.20
   6.08 D-Alanine + 0.001 L. mesenteroides diglucosyl diacylglycerol + (Glycerophosphate)16 + 9.76 UDPgalactose -> 0.001 lipoteichoic acid (n=25, LPL specific) + H2O + 9.76 Uridine diphosphate  (cytoplasm)
   Genes: LEUM_RS06820 or LEUM_RS00220 or LEUM_RS01900

5. D-Alanine lipoteichoic acid ligase, EC 6.3.2.16
   0.01 lipoteichoic acid (n=25, LPL specific) + 6 D-Alanine + 6 ATP -> 0.01 LTAala_LME + 6 ADP + 6 Phosphate  (cytoplasm)
   Genes: dltA and dltB and dltC and dltD

6. Glucose lipoteichoic acid ligase
   0.01 lipoteichoic acid (n=25, LPL specific) + 25 UDPglucose -> 0.01 LTAglc_LME + 25 H+ + 25 Uridine diphosphate  (cytoplasm)
   Genes: LEUM_RS00055

Subsystem: Lipoteichoic acid biosynthesis